Cardiolipin Biosynthesis CL(16:0/16:0/i-16:0/18:2(9Z,11Z)) (SMP0223515)

Organism: Homo sapiens
Category: Metabolite Pathway / Metabolic

Reactions among these elements:
1. Dihydroxyacetone phosphate + NADH => Glycerol 3-phosphate + NAD; enzyme: Glycerol-3-phosphate dehydrogenase [NAD(+)], cytoplasmic (GPD1)

Proteins:
Glycerol-3-phosphate dehydrogenase [NAD(+)], cytoplasmic (GPD1, P21695); 1-Acyl-sn-glycerol-3-phosphate acyltransferase epsilon (AGPAT5, Q9NUQ2); Phosphatidate cytidylyltransferase 2 (CDS2, O95674); CDP-diacylglycerol--glycerol-3-phosphate 3-phosphatidyltransferase, mitochondrial (PGS1, Q32NB8); Phosphatidylglycerophosphatase and protein-tyrosine phosphatase 1 (PTPMT1, Q8WUK0); Cardiolipin synthase (CRLS1, Q9UJA2); Glycerol-3-phosphate acyltransferase

Genes in the diagram:
GPAM

Metabolites:
CDP-DG(14:0/14:0); CDP-DG(16:0/14:0); Coenzyme A; Cytidine monophosphate; Cytidine triphosphate; Dihydroxyacetone phosphate; Glycerol 3-phosphate; Hydrogen Ion; LysoPA(16:0/0:0); NAD; NADH; Oleoyl-CoA; PA(16:0/14:0); PG(16:0/16:0); PGP(16:0/14:0); Phosphate; Pyrophosphate; Tetradecanoyl-CoA ; Water

Summary:
Cardiolipin (CL) is an important component of the inner mitochondrial membrane where it constitutes about 20% of the total lipid composition. It is essential for the optimal function of numerous enzymes that are involved in mitochondrial energy metabolism (Wikipedia). Cardiolipin biosynthesis occurs mainly in the mitochondria, but there also exists an alternative synthesis route for CDP-diacylglycerol that takes place in the endoplasmic reticulum. This second route may supplement this pathway. All membrane-localized enzymes are coloured dark green in the image. First, dihydroxyacetone phosphate (or glycerone phosphate) from glycolysis is used by the cytosolic enzyme glycerol-3-phosphate dehydrogenase [NAD(+)] to synthesize sn-glycerol 3-phosphate. Second, the mitochondrial outer membrane enzyme glycerol-3-phosphate acyltransferase esterifies an acyl-group to the sn-1 position of sn-glycerol 3-phosphate to form 1-acyl-sn-glycerol 3-phosphate (lysophosphatidic acid or LPA). Third, the enzyme 1-acyl-sn-glycerol-3-phosphate acyltransferase converts LPA into phosphatidic acid (PA or 1,2-diacyl-sn-glycerol 3-phosphate) by esterifying an acyl-group to the sn-2 position of the glycerol backbone. PA is then transferred to the inner mitochondrial membrane to continue cardiolipin synthesis. Fourth, magnesium-dependent phosphatidate cytidylyltransferase catalyzes the conversion of PA into CDP-diacylglycerol. Fifth, CDP-diacylglycerol--glycerol-3-phosphate 3-phosphatidyltransferase synthesizes phosphatidylglycerophosphate (PGP). Sixth, phosphatidylglycerophosphatase and protein-tyrosine phosphatase dephosphorylates PGP to form phosphatidylglycerol (PG). Last, cardiolipin synthase catalyzes the synthesis of cardiolipin by transferring a phosphatidyl group from a second CDP-diacylglycerol to PG. It requires a divalent metal cation cofactor.

References:
PMID 16678169, PMID 21173190, PMID 22409430, PMID 18238778, PMID 16460752, PMID 24549054, PMID 7772607, PMID 14702039, PMID 17974005